1531429.0 (lanl/friendlyNets): molybdenum cofactor biosynthesis
Organism: Berryella intestinalis
4 reactions and 5 genes.
The model file names no subsystems; reactions are grouped by the subsystem or pathway that their identifiers have in BiGG, VMH, KEGG or MetaCyc, so a group may be only a fragment of its pathway.

1. rxn45425_c0, EC 4.1.99.22
   A(H2) + S-Adenosyl-L-methionine + GTP <-> 5'-Deoxyadenosine + an oxidized electron carrier + (8S)-3',8-cyclo-7,8-dihydroguanosine 5'-triphosphate + L-Methionine + H+  (cytosol)
   Genes: AJC12603.1

2. rxn45996_c0, EC 4.6.1.17
   H2O + (8S)-3',8-cyclo-7,8-dihydroguanosine 5'-triphosphate <-> 8-amino-2,12,12-trihydroxy-4,4a,5a,6,9,10,11,11a,12,12a-decahydro-[1,3,2]dioxaphosphinino[4',5':5,6]pyrano[3,2-g]pteridine 2-oxide + PPi  (cytosol)
   Genes: AJC12602.1

3. ATP:molybdopterin adenylyltransferase, EC 2.7.7.75
   Molybdopterin + ATP <-> PPi + 5'-O-{[({[(5aR,8R,9aR)-2-amino-4-oxo-6-sulfanyl-7-sulfido-3,5,5a,8,9a,10-hexahydro-4H-pyrano[3,2-g]pteridin-8-yl]methoxy}phosphinato)oxy]phosphinato}adenosine  (cytosol)
   Genes: AJC12453.1

4. adenylyl-molybdopterin:molybdate molybdate transferase (AMP-forming), EC 2.10.1.1
   Molybdate + 5'-O-{[({[(5aR,8R,9aR)-2-amino-4-oxo-6-sulfanyl-7-sulfido-3,5,5a,8,9a,10-hexahydro-4H-pyrano[3,2-g]pteridin-8-yl]methoxy}phosphinato)oxy]phosphinato}adenosine + H+ -> Mo-molybdopterin + H2O + AMP  (cytosol)
   Genes: AJC12454.1 or AJC11402.1